E. coli iJR904 (bioasp/meneco-pp), a genome-scale metabolic model of an organism or community that the file does not name: subsystems with one or two reactions
The model file names no subsystems; reactions are grouped by the subsystem or pathway that their identifiers have in BiGG, VMH, KEGG or MetaCyc, so a group may be only a fragment of its pathway.

Alternate Carbon
1. Trans-aconitate methyltransferase (ACONMT), EC 2.1.1.144
   acon-T + S-Adenosyl-L-methionine => E-3-carboxy-2-pentenedioate 6-methyl ester + S-Adenosyl-L-homocysteine  (cytosol)

Glycine, serine and threonine metabolism
1. Betaine-aldehyde dehydrogenase (BETALDHx), EC 1.2.1.8
   Betaine aldehyde + H2O + NAD+ => 2 H+ + Glycine betaine + NADH  (cytosol)

Alternate Carbon and Nitrogen source, Amines and Polyamines Metabolism
1. Betaine-aldehyde dehydrogenase (BETALDHy), EC 1.2.1.8
   Betaine aldehyde + H2O + NADP+ => 2 H+ + NADPH + Glycine betaine  (cytosol)

ROS Detoxification
1. Catalase (CAT), EC 1.11.1.21, 1.11.1.6
   2 Hydrogen peroxide => 2 H2O + O2  (cytosol)
2. Superoxide dismutase (SPODM), EC 1.15.1.1
   2 H+ + 2 Superoxide anion => Hydrogen peroxide + O2  (cytosol)

Other Amino Acid Metabolism
1. Choline dehydrogenase (CHOLD), EC 1.1.1, 1.1.1.1
   Choline C5H14NO + NAD+ => Betaine aldehyde + H+ + NADH  (cytosol)

Iron uptake and metabolism
1. Flavodoxin reductase (NADPH) (FLDR2)
   2 Flavodoxin semi oxidized + NADPH => NADP+ + H+ + 2 Flavodoxin reduced  (cytosol)

Glutathione metabolism
1. Glutathione peridoxase (GTHPi), EC 1.11.1.9
   2 Reduced glutathione + Hydrogen peroxide => 2 H2O + Oxidized glutathione  (cytosol)

Butanoate metabolism
1. HCO3 equilibration reaction (HCO3E), EC 4.2.1.1
   CO2 + H2O <=> H+ + Bicarbonate  (cytosol)

Ubiquinone and other terpenoid-quinone biosynthesis
1. ICHORSi
   Chorismate => Isochorismate  (cytosol)

Biomass and maintenance functions
1. Nucleoside-triphosphatase (ATP) (NTP1), EC 3.6.1.15, 3.6.1.3, 3.6.1.5
   ATP C10H12N5O13P3 + H2O => ADP C10H12N5O10P2 + H+ + Phosphate  (cytosol)

Respiration
1. PPK2r
   ATP C10H12N5O13P3 + Diphosphate <=> ADP C10H12N5O10P2 + Inorganic triphosphate  (cytosol)
2. PPKr
   ATP C10H12N5O13P3 + Phosphate <=> ADP C10H12N5O10P2 + Diphosphate  (cytosol)

Sulfur metabolism
1. SULRi
   5 H+ + 3 NADPH + Sulfite => Hydrogen sulfide + 3 NADP+ + 3 H2O  (cytosol)

Cofactor and Prosthetic Group Metabolism
1. Hydrogen peroxide reductase (thioredoxin) (THIORDXi), EC 1.11.1.15, 1.11.1.16
   Hydrogen peroxide + Reduced thioredoxin => 2 H2O + Oxidized thioredoxin  (cytosol)

Glycine, serine, alanine, and threonine metabolism
1. THRA2i
   athr-L => Acetaldehyde + Glycine  (cytosol)
2. THRAi
   thr-L => Acetaldehyde + Glycine  (cytosol)

Nucleotides and nucleic acids
1. Uricase (URIC), EC 1.7.3.3
   2 H2O + O2 + Urate C5H4N4O3 => CO2 + Hydrogen peroxide + Allantoin  (cytosol)